One subsystem of Scybalousia_sp900543675_corn_gapFilled_adapted (ParkinsonLab/Chicken_microbiome), a genome-scale metabolic model of an organism or community that the file does not name: 19 reactions and 1 gene.
The model file names no subsystems; reactions are grouped by the subsystem or pathway that their identifiers have in BiGG, VMH, KEGG or MetaCyc, so a group may be only a fragment of its pathway.

1. Butyryl-[acyl-carrier protein]:malonyl-CoA C-acyltransferase(decarboxylating, oxoacyl- and enoyl-reducing), EC 2.3.1.85, 2.3.1.86
   H+ + NADH + But-2-enoyl-[acyl-carrier protein] → NAD + Butyryl-ACP  (cytosol)
   Genes: k141_481_7961_8797

2. Dodecanoyl-[acyl-carrier protein]:malonyl-CoA C-acyltransferase(decarboxylating, oxoacyl- and enoyl-reducing), EC 2.3.1.85, 2.3.1.86
   H+ + NADH + (2E)-Dodecenoyl-[acp] → NAD + Dodecanoyl-ACP  (cytosol)
   Genes: k141_481_7961_8797

3. (3R)-3-Hydroxybutanoyl-[acyl-carrier-protein] hydro-lyase, EC 2.3.1.85, 2.3.1.86
   D-3-Hydroxyhexanoyl-[acp] ⇌ H2O + (2E)-Hexenoyl-[acp]  (cytosol)
   Genes: k141_481_7961_8797

4. Hexanoyl-[acyl-carrier protein]:malonyl-CoA C-acyltransferase(decarboxylating, oxoacyl- and enoyl-reducing), EC 2.3.1.85, 2.3.1.86
   H+ + NADH + (2E)-Hexenoyl-[acp] → NAD + Hexanoyl-ACP  (cytosol)
   Genes: k141_481_7961_8797

5. (3R)-3-Hydroxypalmitoyl-[acyl-carrier-protein] hydro-lyase, EC 2.3.1.85, 2.3.1.86
   R-3-hydroxypalmitoyl-acyl-carrierprotein- ⇌ H2O + (2E)-Hexadecenoyl-[acp]  (cytosol)
   Genes: k141_481_7961_8797

6. Hexadecanoyl-[acyl-carrier protein]:malonyl-CoA C-acyltransferase(decarboxylating, oxoacyl- and enoyl-reducing), EC 2.3.1.85, 2.3.1.86
   H+ + NADH + (2E)-Hexadecenoyl-[acp] → NAD + hexadecanoyl-acp  (cytosol)
   Genes: k141_481_7961_8797

7. (3R)-3-Hydroxybutanoyl-[acyl-carrier-protein] hydro-lyase, EC 2.3.1.85, 2.3.1.86
   (R)-3-Hydroxyoctanoyl-[acyl-carrier protein] → H2O + (2E)-Octenoyl-[acp]  (cytosol)
   Genes: k141_481_7961_8797

8. Octanoyl-[acyl-carrier protein]:malonyl-CoA C-acyltransferase(decarboxylating, oxoacyl- and enoyl-reducing), EC 2.3.1.85, 2.3.1.86
   H+ + NADH + (2E)-Octenoyl-[acp] → NAD + Octanoyl-ACP  (cytosol)
   Genes: k141_481_7961_8797

9. (3R)-3-Hydroxypalmitoyl-[acyl-carrier-protein] hydro-lyase, EC 2.3.1.85, 2.3.1.86
   HMA ⇌ H2O + (2E)-Tetradecenoyl-[acp]  (cytosol)
   Genes: k141_481_7961_8797

10. Tetradecanoyl-[acyl-carrier protein]:malonyl-CoA C-acyltransferase(decarboxylating, oxoacyl- and enoyl-reducing), EC 2.3.1.85, 2.3.1.86
   H+ + NADH + (2E)-Tetradecenoyl-[acp] → NAD + Myristoyl-ACP  (cytosol)
   Genes: k141_481_7961_8797

11. (3R)-3-Hydroxypalmitoyl-[acyl-carrier-protein]:NADP+ oxidoreductase, EC 2.3.1.85, 2.3.1.86
   NADP + R-3-hydroxypalmitoyl-acyl-carrierprotein- ⇌ H+ + NADPH + 3-oxohexadecanoyl-acp  (cytosol)
   Genes: k141_481_7961_8797

12. (3R)-3-Hydroxyhexanoyl-[acyl-carrier-protein]:NADP+ oxidoreductase, EC 2.3.1.85, 2.3.1.86
   NADP + D-3-Hydroxyhexanoyl-[acp] ⇌ H+ + NADPH + 3-Oxohexanoyl-[acp]  (cytosol)
   Genes: k141_481_7961_8797

13. (3R)-3-Hydroxydecanoyl-[acyl-carrier-protein]:NADP+ oxidoreductase, EC 2.3.1.85, 2.3.1.86
   H+ + NADPH + 3-oxodecanoyl-acp → NADP + (R)-3-Hydroxydecanoyl-[acyl-carrier protein]  (cytosol)
   Genes: k141_481_7961_8797

14. (3R)-3-Hydroxybutanoyl-[acyl-carrier-protein] hydro-lyase, EC 2.3.1.85, 2.3.1.86
   (R)-3-Hydroxydecanoyl-[acyl-carrier protein] ⇌ H2O + (2E)-Decenoyl-[acp]  (cytosol)
   Genes: k141_481_7961_8797

15. Decanoyl-[acyl-carrier protein]:malonyl-CoA C-acyltransferase(decarboxylating, oxoacyl- and enoyl-reducing), EC 2.3.1.85, 2.3.1.86
   H+ + NADH + (2E)-Decenoyl-[acp] → NAD + Decanoyl-ACP  (cytosol)
   Genes: k141_481_7961_8797

16. (3R)-3-Hydroxybutanoyl-[acyl-carrier protein]:NADP+ oxidoreductase, EC 2.3.1.85, 2.3.1.86
   NADP + (R)-3-Hydroxybutanoyl-[acyl-carrier protein] ⇌ H+ + NADPH + Acetoacetyl-ACP  (cytosol)
   Genes: k141_481_7961_8797

17. (3R)-3-Hydroxydodecanoyl-[acyl-carrier-protein]:NADP+ oxidoreductase, EC 2.3.1.85, 2.3.1.86
   NADP + D-3-Hydroxydodecanoyl-[acp] ⇌ H+ + NADPH + 3-oxododecanoyl-acp  (cytosol)
   Genes: k141_481_7961_8797

18. (3R)-3-Hydroxyoctanoyl-[acyl-carrier-protein]:NADP+ oxidoreductase, EC 2.3.1.85, 2.3.1.86
   NADP + (R)-3-Hydroxyoctanoyl-[acyl-carrier protein] ⇌ H+ + NADPH + 3-oxooctanoyl-acp  (cytosol)
   Genes: k141_481_7961_8797

19. (3R)-3-Hydroxytetradecanoyl-[acyl-carrier-protein]:NADP+ oxidoreductase, EC 2.3.1.85, 2.3.1.86
   NADP + HMA ⇌ H+ + NADPH + 3-oxotetradecanoyl-acp  (cytosol)
   Genes: k141_481_7961_8797

Subsystem: 8-amino-7-oxononanoate biosynthesis IV